One subsystem of Generated by homology with MetaCyc database (JunGeng/Microbiota-D3), a genome-scale metabolic model of Ruminococcus champanellensis 18P13 = JCM 17042: 3 reactions and 3 genes.

- 2'-deoxycytidine + H+ + H2O -> ammonium + 2'-deoxyuridine in the system. 2'-deoxycytidine deaminase (EC 3.5.4.5), encoded by WP_049775557.1.
- ATP + 2'-deoxyuridine -> ADP + dUMP + H+ in the system. 2'-deoxyuridine kinase;2''-deoxyuridine kinase;2'-deoxyuridinee kinase (EC 2.7.1.145, 2.7.1.21), encoded by RUM_RS03325 [WP_041326236.1] or RUM_RS00810 [WP_081459930.1].
- ATP + thymidine -> ADP + H+ + dTMP in the system. thymidine kinase (EC 2.7.1.145, 2.7.1.21), encoded by RUM_RS03325 [WP_041326236.1] or RUM_RS00810 [WP_081459930.1].

Genes: RUM_RS03325, RUM_RS00810, WP_049775557.1

Subsystem: pyrimidine deoxyribonucleosides salvage